Reactions with no subsystem in Saccharomyces cerevisiae S288C (part 127 of 128)
Subsystem of modelSCE_SOD (edkerk/pcSecYeastSpecies), a genome-scale metabolic model of Saccharomyces cerevisiae S288C. It holds 21258 reactions and 874 genes.

- 1842 H2O + 921 ATP + 921 GTP + 35 Ala-tRNA(Ala) + 27 Arg-tRNA(Arg) + 21 Asn-tRNA(Asn) + 29 Asp-tRNA(Asp) + 4 Cys-tRNA(Cys) + 13 Gln-tRNA(Gln) + 47 Glu-tRNA(Glu) + 20 Gly-tRNA(Gly) + 7 His-tRNA(His) + 24 Ile-tRNA(Ile) + 28 Leu-tRNA(Leu) + 70 Lys-tRNA(Lys) + 5 Met-tRNA(Met) + 18 Phe-tRNA(Phe) + 13 Pro-tRNA(Pro) + 38 Ser-tRNA(Ser) + 27 Thr-tRNA(Thr) + Trp-tRNA(Trp) + 7 Tyr-tRNA(Tyr) + 26 Val-tRNA(Val) -> 1842 H+ + 1842 phosphate + 921 ADP + 921 GDP + 35 tRNA(Ala) + 27 tRNA(Arg) + 21 tRNA(Asn) + 29 tRNA(Asp) + 4 tRNA(Cys) + 13 tRNA(Gln) + 47 tRNA(Glu) + 20 tRNA(Gly) + 7 tRNA(His) + 24 tRNA(Ile) + 28 tRNA(Leu) + 70 tRNA(Lys) + 5 tRNA(Met) + 18 tRNA(Phe) + 13 tRNA(Pro) + 38 tRNA(Ser) + 27 tRNA(Thr) + tRNA(Trp) + 7 tRNA(Tyr) + 26 tRNA(Val) + YOL041C_peptide in the cytoplasm. r_YOL041C_peptide_translation, no gene assigned.
- 1170 H2O + 585 ATP + 585 GTP + 15 Ala-tRNA(Ala) + 16 Arg-tRNA(Arg) + 19 Asn-tRNA(Asn) + 14 Asp-tRNA(Asp) + 2 Cys-tRNA(Cys) + 14 Gln-tRNA(Gln) + 22 Glu-tRNA(Glu) + 13 Gly-tRNA(Gly) + 9 His-tRNA(His) + 18 Ile-tRNA(Ile) + 28 Leu-tRNA(Leu) + 29 Lys-tRNA(Lys) + 6 Met-tRNA(Met) + 13 Phe-tRNA(Phe) + 14 Pro-tRNA(Pro) + 23 Ser-tRNA(Ser) + 8 Thr-tRNA(Thr) + 2 Trp-tRNA(Trp) + 10 Tyr-tRNA(Tyr) + 17 Val-tRNA(Val) -> 1170 H+ + 1170 phosphate + 585 ADP + 585 GDP + 15 tRNA(Ala) + 16 tRNA(Arg) + 19 tRNA(Asn) + 14 tRNA(Asp) + 2 tRNA(Cys) + 14 tRNA(Gln) + 22 tRNA(Glu) + 13 tRNA(Gly) + 9 tRNA(His) + 18 tRNA(Ile) + 28 tRNA(Leu) + 29 tRNA(Lys) + 6 tRNA(Met) + 13 tRNA(Phe) + 14 tRNA(Pro) + 23 tRNA(Ser) + 8 tRNA(Thr) + 2 tRNA(Trp) + 10 tRNA(Tyr) + 17 tRNA(Val) + YOL077C_peptide in the cytoplasm. r_YOL077C_peptide_translation, no gene assigned.
- 750 H2O + 375 ATP + 375 GTP + 20 Ala-tRNA(Ala) + 22 Arg-tRNA(Arg) + 6 Asn-tRNA(Asn) + 6 Asp-tRNA(Asp) + Cys-tRNA(Cys) + 4 Gln-tRNA(Gln) + 5 Glu-tRNA(Glu) + 15 Gly-tRNA(Gly) + 5 His-tRNA(His) + 8 Ile-tRNA(Ile) + 15 Leu-tRNA(Leu) + 19 Lys-tRNA(Lys) + 3 Met-tRNA(Met) + 9 Phe-tRNA(Phe) + 9 Pro-tRNA(Pro) + 9 Ser-tRNA(Ser) + 13 Thr-tRNA(Thr) + 2 Tyr-tRNA(Tyr) + 16 Val-tRNA(Val) -> 750 H+ + 750 phosphate + 375 ADP + 375 GDP + 20 tRNA(Ala) + 22 tRNA(Arg) + 6 tRNA(Asn) + 6 tRNA(Asp) + tRNA(Cys) + 4 tRNA(Gln) + 5 tRNA(Glu) + 15 tRNA(Gly) + 5 tRNA(His) + 8 tRNA(Ile) + 15 tRNA(Leu) + 19 tRNA(Lys) + 3 tRNA(Met) + 9 tRNA(Phe) + 9 tRNA(Pro) + 9 tRNA(Ser) + 13 tRNA(Thr) + 2 tRNA(Tyr) + 16 tRNA(Val) + YOL120C_peptide in the cytoplasm. r_YOL120C_peptide_translation, no gene assigned.
- 582 H2O + 291 ATP + 291 GTP + 13 Ala-tRNA(Ala) + 12 Arg-tRNA(Arg) + 5 Asn-tRNA(Asn) + 8 Asp-tRNA(Asp) + 8 Gln-tRNA(Gln) + 9 Glu-tRNA(Glu) + 15 Gly-tRNA(Gly) + 2 His-tRNA(His) + 10 Ile-tRNA(Ile) + 8 Leu-tRNA(Leu) + 11 Lys-tRNA(Lys) + 4 Met-tRNA(Met) + 3 Phe-tRNA(Phe) + 6 Pro-tRNA(Pro) + 10 Ser-tRNA(Ser) + 2 Thr-tRNA(Thr) + Trp-tRNA(Trp) + 6 Tyr-tRNA(Tyr) + 12 Val-tRNA(Val) -> 582 H+ + 582 phosphate + 291 ADP + 291 GDP + 13 tRNA(Ala) + 12 tRNA(Arg) + 5 tRNA(Asn) + 8 tRNA(Asp) + 8 tRNA(Gln) + 9 tRNA(Glu) + 15 tRNA(Gly) + 2 tRNA(His) + 10 tRNA(Ile) + 8 tRNA(Leu) + 11 tRNA(Lys) + 4 tRNA(Met) + 3 tRNA(Phe) + 6 tRNA(Pro) + 10 tRNA(Ser) + 2 tRNA(Thr) + tRNA(Trp) + 6 tRNA(Tyr) + 12 tRNA(Val) + YOL121C_peptide in the cytoplasm. r_YOL121C_peptide_translation, no gene assigned.
- 574 H2O + 287 ATP + 287 GTP + 19 Ala-tRNA(Ala) + 7 Arg-tRNA(Arg) + 7 Asn-tRNA(Asn) + 6 Asp-tRNA(Asp) + 3 Gln-tRNA(Gln) + 5 Glu-tRNA(Glu) + 5 Gly-tRNA(Gly) + His-tRNA(His) + 7 Ile-tRNA(Ile) + 11 Leu-tRNA(Leu) + 22 Lys-tRNA(Lys) + 4 Met-tRNA(Met) + 2 Phe-tRNA(Phe) + 6 Pro-tRNA(Pro) + 6 Ser-tRNA(Ser) + 10 Thr-tRNA(Thr) + 8 Tyr-tRNA(Tyr) + 14 Val-tRNA(Val) -> 574 H+ + 574 phosphate + 287 ADP + 287 GDP + 19 tRNA(Ala) + 7 tRNA(Arg) + 7 tRNA(Asn) + 6 tRNA(Asp) + 3 tRNA(Gln) + 5 tRNA(Glu) + 5 tRNA(Gly) + tRNA(His) + 7 tRNA(Ile) + 11 tRNA(Leu) + 22 tRNA(Lys) + 4 tRNA(Met) + 2 tRNA(Phe) + 6 tRNA(Pro) + 6 tRNA(Ser) + 10 tRNA(Thr) + 8 tRNA(Tyr) + 14 tRNA(Val) + YOL127W_peptide in the cytoplasm. r_YOL127W_peptide_translation, no gene assigned.
- 1942 H2O + 971 ATP + 971 GTP + 18 Ala-tRNA(Ala) + 26 Arg-tRNA(Arg) + 43 Asn-tRNA(Asn) + 41 Asp-tRNA(Asp) + 4 Cys-tRNA(Cys) + 19 Gln-tRNA(Gln) + 51 Glu-tRNA(Glu) + 20 Gly-tRNA(Gly) + 11 His-tRNA(His) + 18 Ile-tRNA(Ile) + 36 Leu-tRNA(Leu) + 55 Lys-tRNA(Lys) + 11 Met-tRNA(Met) + 27 Phe-tRNA(Phe) + 14 Pro-tRNA(Pro) + 27 Ser-tRNA(Ser) + 20 Thr-tRNA(Thr) + 9 Trp-tRNA(Trp) + 9 Tyr-tRNA(Tyr) + 26 Val-tRNA(Val) -> 1942 H+ + 1942 phosphate + 971 ADP + 971 GDP + 18 tRNA(Ala) + 26 tRNA(Arg) + 43 tRNA(Asn) + 41 tRNA(Asp) + 4 tRNA(Cys) + 19 tRNA(Gln) + 51 tRNA(Glu) + 20 tRNA(Gly) + 11 tRNA(His) + 18 tRNA(Ile) + 36 tRNA(Leu) + 55 tRNA(Lys) + 11 tRNA(Met) + 27 tRNA(Phe) + 14 tRNA(Pro) + 27 tRNA(Ser) + 20 tRNA(Thr) + 9 tRNA(Trp) + 9 tRNA(Tyr) + 26 tRNA(Val) + YOL144W_peptide in the cytoplasm. r_YOL144W_peptide_translation, no gene assigned.
- 1022 H2O + 511 ATP + 511 GTP + 14 Ala-tRNA(Ala) + 19 Arg-tRNA(Arg) + 17 Asn-tRNA(Asn) + 11 Asp-tRNA(Asp) + 5 Cys-tRNA(Cys) + 12 Gln-tRNA(Gln) + 15 Glu-tRNA(Glu) + 10 Gly-tRNA(Gly) + 5 His-tRNA(His) + 10 Ile-tRNA(Ile) + 20 Leu-tRNA(Leu) + 34 Lys-tRNA(Lys) + 5 Met-tRNA(Met) + 5 Phe-tRNA(Phe) + 13 Pro-tRNA(Pro) + 22 Ser-tRNA(Ser) + 13 Thr-tRNA(Thr) + 6 Tyr-tRNA(Tyr) + 19 Val-tRNA(Val) -> 1022 H+ + 1022 phosphate + 511 ADP + 511 GDP + 14 tRNA(Ala) + 19 tRNA(Arg) + 17 tRNA(Asn) + 11 tRNA(Asp) + 5 tRNA(Cys) + 12 tRNA(Gln) + 15 tRNA(Glu) + 10 tRNA(Gly) + 5 tRNA(His) + 10 tRNA(Ile) + 20 tRNA(Leu) + 34 tRNA(Lys) + 5 tRNA(Met) + 5 tRNA(Phe) + 13 tRNA(Pro) + 22 tRNA(Ser) + 13 tRNA(Thr) + 6 tRNA(Tyr) + 19 tRNA(Val) + YOR004W_peptide in the cytoplasm. r_YOR004W_peptide_translation, no gene assigned.
- 1038 H2O + 519 ATP + 519 GTP + 7 Ala-tRNA(Ala) + 14 Arg-tRNA(Arg) + 5 Asn-tRNA(Asn) + 24 Asp-tRNA(Asp) + 6 Cys-tRNA(Cys) + 12 Gln-tRNA(Gln) + 15 Glu-tRNA(Glu) + 16 Gly-tRNA(Gly) + 7 His-tRNA(His) + 13 Ile-tRNA(Ile) + 26 Leu-tRNA(Leu) + 19 Lys-tRNA(Lys) + 9 Met-tRNA(Met) + 12 Phe-tRNA(Phe) + 11 Pro-tRNA(Pro) + 19 Ser-tRNA(Ser) + 11 Thr-tRNA(Thr) + 2 Trp-tRNA(Trp) + 14 Tyr-tRNA(Tyr) + 17 Val-tRNA(Val) -> 1038 H+ + 1038 phosphate + 519 ADP + 519 GDP + 7 tRNA(Ala) + 14 tRNA(Arg) + 5 tRNA(Asn) + 24 tRNA(Asp) + 6 tRNA(Cys) + 12 tRNA(Gln) + 15 tRNA(Glu) + 16 tRNA(Gly) + 7 tRNA(His) + 13 tRNA(Ile) + 26 tRNA(Leu) + 19 tRNA(Lys) + 9 tRNA(Met) + 12 tRNA(Phe) + 11 tRNA(Pro) + 19 tRNA(Ser) + 11 tRNA(Thr) + 2 tRNA(Trp) + 14 tRNA(Tyr) + 17 tRNA(Val) + YOR039W_peptide in the cytoplasm. r_YOR039W_peptide_translation, no gene assigned.
- 4030 H2O + 2015 ATP + 2015 GTP + 58 Ala-tRNA(Ala) + 60 Arg-tRNA(Arg) + 83 Asn-tRNA(Asn) + 60 Asp-tRNA(Asp) + 10 Cys-tRNA(Cys) + 40 Gln-tRNA(Gln) + 77 Glu-tRNA(Glu) + 51 Gly-tRNA(Gly) + 21 His-tRNA(His) + 55 Ile-tRNA(Ile) + 83 Leu-tRNA(Leu) + 70 Lys-tRNA(Lys) + 27 Met-tRNA(Met) + 44 Phe-tRNA(Phe) + 55 Pro-tRNA(Pro) + 63 Ser-tRNA(Ser) + 39 Thr-tRNA(Thr) + 14 Trp-tRNA(Trp) + 42 Tyr-tRNA(Tyr) + 55 Val-tRNA(Val) -> 4030 H+ + 4030 phosphate + 2015 ADP + 2015 GDP + 58 tRNA(Ala) + 60 tRNA(Arg) + 83 tRNA(Asn) + 60 tRNA(Asp) + 10 tRNA(Cys) + 40 tRNA(Gln) + 77 tRNA(Glu) + 51 tRNA(Gly) + 21 tRNA(His) + 55 tRNA(Ile) + 83 tRNA(Leu) + 70 tRNA(Lys) + 27 tRNA(Met) + 44 tRNA(Phe) + 55 tRNA(Pro) + 63 tRNA(Ser) + 39 tRNA(Thr) + 14 tRNA(Trp) + 42 tRNA(Tyr) + 55 tRNA(Val) + YOR048C_peptide in the cytoplasm. r_YOR048C_peptide_translation, no gene assigned.
- 1362 H2O + 681 ATP + 681 GTP + 13 Ala-tRNA(Ala) + 15 Arg-tRNA(Arg) + 17 Asn-tRNA(Asn) + 21 Asp-tRNA(Asp) + 5 Cys-tRNA(Cys) + 11 Gln-tRNA(Gln) + 20 Glu-tRNA(Glu) + 18 Gly-tRNA(Gly) + 8 His-tRNA(His) + 23 Ile-tRNA(Ile) + 34 Leu-tRNA(Leu) + 31 Lys-tRNA(Lys) + 9 Met-tRNA(Met) + 14 Phe-tRNA(Phe) + 17 Pro-tRNA(Pro) + 16 Ser-tRNA(Ser) + 16 Thr-tRNA(Thr) + 5 Trp-tRNA(Trp) + 21 Tyr-tRNA(Tyr) + 26 Val-tRNA(Val) -> 1362 H+ + 1362 phosphate + 681 ADP + 681 GDP + 13 tRNA(Ala) + 15 tRNA(Arg) + 17 tRNA(Asn) + 21 tRNA(Asp) + 5 tRNA(Cys) + 11 tRNA(Gln) + 20 tRNA(Glu) + 18 tRNA(Gly) + 8 tRNA(His) + 23 tRNA(Ile) + 34 tRNA(Leu) + 31 tRNA(Lys) + 9 tRNA(Met) + 14 tRNA(Phe) + 17 tRNA(Pro) + 16 tRNA(Ser) + 16 tRNA(Thr) + 5 tRNA(Trp) + 21 tRNA(Tyr) + 26 tRNA(Val) + YOR061W_peptide in the cytoplasm. r_YOR061W_peptide_translation, no gene assigned.
- 1554 H2O + 777 ATP + 777 GTP + 33 Ala-tRNA(Ala) + 33 Arg-tRNA(Arg) + 8 Asn-tRNA(Asn) + 16 Asp-tRNA(Asp) + 2 Cys-tRNA(Cys) + 7 Gln-tRNA(Gln) + 20 Glu-tRNA(Glu) + 31 Gly-tRNA(Gly) + 17 His-tRNA(His) + 18 Ile-tRNA(Ile) + 21 Leu-tRNA(Leu) + 43 Lys-tRNA(Lys) + 8 Met-tRNA(Met) + 15 Phe-tRNA(Phe) + 14 Pro-tRNA(Pro) + 21 Ser-tRNA(Ser) + 27 Thr-tRNA(Thr) + 7 Trp-tRNA(Trp) + 12 Tyr-tRNA(Tyr) + 35 Val-tRNA(Val) -> 1554 H+ + 1554 phosphate + 777 ADP + 777 GDP + 33 tRNA(Ala) + 33 tRNA(Arg) + 8 tRNA(Asn) + 16 tRNA(Asp) + 2 tRNA(Cys) + 7 tRNA(Gln) + 20 tRNA(Glu) + 31 tRNA(Gly) + 17 tRNA(His) + 18 tRNA(Ile) + 21 tRNA(Leu) + 43 tRNA(Lys) + 8 tRNA(Met) + 15 tRNA(Phe) + 14 tRNA(Pro) + 21 tRNA(Ser) + 27 tRNA(Thr) + 7 tRNA(Trp) + 12 tRNA(Tyr) + 35 tRNA(Val) + YOR063W_peptide in the cytoplasm. r_YOR063W_peptide_translation, no gene assigned.
- 862 H2O + 431 ATP + 431 GTP + 12 Ala-tRNA(Ala) + 14 Arg-tRNA(Arg) + 8 Asn-tRNA(Asn) + 20 Asp-tRNA(Asp) + 13 Gln-tRNA(Gln) + 24 Glu-tRNA(Glu) + 6 Gly-tRNA(Gly) + 4 His-tRNA(His) + 8 Ile-tRNA(Ile) + 17 Leu-tRNA(Leu) + 28 Lys-tRNA(Lys) + 2 Met-tRNA(Met) + 3 Phe-tRNA(Phe) + 4 Pro-tRNA(Pro) + 26 Ser-tRNA(Ser) + 11 Thr-tRNA(Thr) + Trp-tRNA(Trp) + 2 Tyr-tRNA(Tyr) + 12 Val-tRNA(Val) -> 862 H+ + 862 phosphate + 431 ADP + 431 GDP + 12 tRNA(Ala) + 14 tRNA(Arg) + 8 tRNA(Asn) + 20 tRNA(Asp) + 13 tRNA(Gln) + 24 tRNA(Glu) + 6 tRNA(Gly) + 4 tRNA(His) + 8 tRNA(Ile) + 17 tRNA(Leu) + 28 tRNA(Lys) + 2 tRNA(Met) + 3 tRNA(Phe) + 4 tRNA(Pro) + 26 tRNA(Ser) + 11 tRNA(Thr) + tRNA(Trp) + 2 tRNA(Tyr) + 12 tRNA(Val) + YOR078W_peptide in the cytoplasm. r_YOR078W_peptide_translation, no gene assigned.
- 766 H2O + 383 ATP + 383 GTP + 13 Ala-tRNA(Ala) + 13 Arg-tRNA(Arg) + 3 Asn-tRNA(Asn) + 7 Asp-tRNA(Asp) + 14 Gln-tRNA(Gln) + 15 Glu-tRNA(Glu) + 7 Gly-tRNA(Gly) + 4 His-tRNA(His) + 12 Ile-tRNA(Ile) + 21 Leu-tRNA(Leu) + 19 Lys-tRNA(Lys) + 2 Met-tRNA(Met) + 9 Phe-tRNA(Phe) + 11 Pro-tRNA(Pro) + 12 Ser-tRNA(Ser) + 9 Thr-tRNA(Thr) + 3 Tyr-tRNA(Tyr) + 17 Val-tRNA(Val) -> 766 H+ + 766 phosphate + 383 ADP + 383 GDP + 13 tRNA(Ala) + 13 tRNA(Arg) + 3 tRNA(Asn) + 7 tRNA(Asp) + 14 tRNA(Gln) + 15 tRNA(Glu) + 7 tRNA(Gly) + 4 tRNA(His) + 12 tRNA(Ile) + 21 tRNA(Leu) + 19 tRNA(Lys) + 2 tRNA(Met) + 9 tRNA(Phe) + 11 tRNA(Pro) + 12 tRNA(Ser) + 9 tRNA(Thr) + 3 tRNA(Tyr) + 17 tRNA(Val) + YOR096W_peptide in the cytoplasm. r_YOR096W_peptide_translation, no gene assigned.
- 1742 H2O + 871 ATP + 871 GTP + 36 Ala-tRNA(Ala) + 24 Arg-tRNA(Arg) + 21 Asn-tRNA(Asn) + 37 Asp-tRNA(Asp) + Cys-tRNA(Cys) + 20 Gln-tRNA(Gln) + 36 Glu-tRNA(Glu) + 23 Gly-tRNA(Gly) + 3 His-tRNA(His) + 21 Ile-tRNA(Ile) + 48 Leu-tRNA(Leu) + 33 Lys-tRNA(Lys) + 14 Met-tRNA(Met) + 13 Phe-tRNA(Phe) + 16 Pro-tRNA(Pro) + 26 Ser-tRNA(Ser) + 24 Thr-tRNA(Thr) + Trp-tRNA(Trp) + 6 Tyr-tRNA(Tyr) + 32 Val-tRNA(Val) -> 1742 H+ + 1742 phosphate + 871 ADP + 871 GDP + 36 tRNA(Ala) + 24 tRNA(Arg) + 21 tRNA(Asn) + 37 tRNA(Asp) + tRNA(Cys) + 20 tRNA(Gln) + 36 tRNA(Glu) + 23 tRNA(Gly) + 3 tRNA(His) + 21 tRNA(Ile) + 48 tRNA(Leu) + 33 tRNA(Lys) + 14 tRNA(Met) + 13 tRNA(Phe) + 16 tRNA(Pro) + 26 tRNA(Ser) + 24 tRNA(Thr) + tRNA(Trp) + 6 tRNA(Tyr) + 32 tRNA(Val) + YOR117W_peptide in the cytoplasm. r_YOR117W_peptide_translation, no gene assigned.
- 1050 H2O + 525 ATP + 525 GTP + 26 Ala-tRNA(Ala) + 8 Arg-tRNA(Arg) + 13 Asn-tRNA(Asn) + 13 Asp-tRNA(Asp) + 4 Cys-tRNA(Cys) + 12 Gln-tRNA(Gln) + 14 Glu-tRNA(Glu) + 21 Gly-tRNA(Gly) + 9 His-tRNA(His) + 18 Ile-tRNA(Ile) + 21 Leu-tRNA(Leu) + 15 Lys-tRNA(Lys) + 5 Met-tRNA(Met) + 6 Phe-tRNA(Phe) + 7 Pro-tRNA(Pro) + 21 Ser-tRNA(Ser) + 18 Thr-tRNA(Thr) + 3 Trp-tRNA(Trp) + 9 Tyr-tRNA(Tyr) + 19 Val-tRNA(Val) -> 1050 H+ + 1050 phosphate + 525 ADP + 525 GDP + 26 tRNA(Ala) + 8 tRNA(Arg) + 13 tRNA(Asn) + 13 tRNA(Asp) + 4 tRNA(Cys) + 12 tRNA(Gln) + 14 tRNA(Glu) + 21 tRNA(Gly) + 9 tRNA(His) + 18 tRNA(Ile) + 21 tRNA(Leu) + 15 tRNA(Lys) + 5 tRNA(Met) + 6 tRNA(Phe) + 7 tRNA(Pro) + 21 tRNA(Ser) + 18 tRNA(Thr) + 3 tRNA(Trp) + 9 tRNA(Tyr) + 19 tRNA(Val) + YOR157C_peptide in the cytoplasm. r_YOR157C_peptide_translation, no gene assigned.
- 258 H2O + 129 ATP + 129 GTP + 4 Ala-tRNA(Ala) + 7 Arg-tRNA(Arg) + 3 Asn-tRNA(Asn) + 2 Gln-tRNA(Gln) + 2 Glu-tRNA(Glu) + 5 Gly-tRNA(Gly) + His-tRNA(His) + 4 Leu-tRNA(Leu) + 11 Lys-tRNA(Lys) + 3 Met-tRNA(Met) + Phe-tRNA(Phe) + 5 Pro-tRNA(Pro) + 3 Ser-tRNA(Ser) + 4 Thr-tRNA(Thr) + 2 Tyr-tRNA(Tyr) + 7 Val-tRNA(Val) -> 258 H+ + 258 phosphate + 129 ADP + 129 GDP + 4 tRNA(Ala) + 7 tRNA(Arg) + 3 tRNA(Asn) + 2 tRNA(Gln) + 2 tRNA(Glu) + 5 tRNA(Gly) + tRNA(His) + 4 tRNA(Leu) + 11 tRNA(Lys) + 3 tRNA(Met) + tRNA(Phe) + 5 tRNA(Pro) + 3 tRNA(Ser) + 4 tRNA(Thr) + 2 tRNA(Tyr) + 7 tRNA(Val) + YOR182C_peptide in the cytoplasm. r_YOR182C_peptide_translation, no gene assigned.
- 2846 H2O + 1423 ATP + 1423 GTP + 39 Ala-tRNA(Ala) + 32 Arg-tRNA(Arg) + 38 Asn-tRNA(Asn) + 33 Asp-tRNA(Asp) + 5 Cys-tRNA(Cys) + 32 Gln-tRNA(Gln) + 70 Glu-tRNA(Glu) + 24 Gly-tRNA(Gly) + 9 His-tRNA(His) + 43 Ile-tRNA(Ile) + 72 Leu-tRNA(Leu) + 77 Lys-tRNA(Lys) + 17 Met-tRNA(Met) + 32 Phe-tRNA(Phe) + 23 Pro-tRNA(Pro) + 60 Ser-tRNA(Ser) + 42 Thr-tRNA(Thr) + 5 Trp-tRNA(Trp) + 21 Tyr-tRNA(Tyr) + 37 Val-tRNA(Val) -> 2846 H+ + 2846 phosphate + 1423 ADP + 1423 GDP + 39 tRNA(Ala) + 32 tRNA(Arg) + 38 tRNA(Asn) + 33 tRNA(Asp) + 5 tRNA(Cys) + 32 tRNA(Gln) + 70 tRNA(Glu) + 24 tRNA(Gly) + 9 tRNA(His) + 43 tRNA(Ile) + 72 tRNA(Leu) + 77 tRNA(Lys) + 17 tRNA(Met) + 32 tRNA(Phe) + 23 tRNA(Pro) + 60 tRNA(Ser) + 42 tRNA(Thr) + 5 tRNA(Trp) + 21 tRNA(Tyr) + 37 tRNA(Val) + YOR206W_peptide in the cytoplasm. r_YOR206W_peptide_translation, no gene assigned.
- 434 H2O + 217 ATP + 217 GTP + 8 Ala-tRNA(Ala) + 11 Arg-tRNA(Arg) + 7 Asn-tRNA(Asn) + 3 Gln-tRNA(Gln) + 4 Glu-tRNA(Glu) + 8 Gly-tRNA(Gly) + 3 His-tRNA(His) + 6 Ile-tRNA(Ile) + 6 Leu-tRNA(Leu) + 9 Lys-tRNA(Lys) + 3 Met-tRNA(Met) + 4 Phe-tRNA(Phe) + 4 Pro-tRNA(Pro) + 9 Ser-tRNA(Ser) + 5 Thr-tRNA(Thr) + Trp-tRNA(Trp) + 6 Tyr-tRNA(Tyr) + 11 Val-tRNA(Val) -> 434 H+ + 434 phosphate + 217 ADP + 217 GDP + 8 tRNA(Ala) + 11 tRNA(Arg) + 7 tRNA(Asn) + 3 tRNA(Gln) + 4 tRNA(Glu) + 8 tRNA(Gly) + 3 tRNA(His) + 6 tRNA(Ile) + 6 tRNA(Leu) + 9 tRNA(Lys) + 3 tRNA(Met) + 4 tRNA(Phe) + 4 tRNA(Pro) + 9 tRNA(Ser) + 5 tRNA(Thr) + tRNA(Trp) + 6 tRNA(Tyr) + 11 tRNA(Val) + YOR234C_peptide in the cytoplasm. r_YOR234C_peptide_translation, no gene assigned.
- 1754 H2O + 877 ATP + 877 GTP + 28 Ala-tRNA(Ala) + 31 Arg-tRNA(Arg) + 15 Asn-tRNA(Asn) + 29 Asp-tRNA(Asp) + 2 Cys-tRNA(Cys) + 21 Gln-tRNA(Gln) + 45 Glu-tRNA(Glu) + 32 Gly-tRNA(Gly) + 9 His-tRNA(His) + 34 Ile-tRNA(Ile) + 38 Leu-tRNA(Leu) + 32 Lys-tRNA(Lys) + 12 Met-tRNA(Met) + 16 Phe-tRNA(Phe) + 22 Pro-tRNA(Pro) + 17 Ser-tRNA(Ser) + 25 Thr-tRNA(Thr) + 9 Tyr-tRNA(Tyr) + 21 Val-tRNA(Val) -> 1754 H+ + 1754 phosphate + 877 ADP + 877 GDP + 28 tRNA(Ala) + 31 tRNA(Arg) + 15 tRNA(Asn) + 29 tRNA(Asp) + 2 tRNA(Cys) + 21 tRNA(Gln) + 45 tRNA(Glu) + 32 tRNA(Gly) + 9 tRNA(His) + 34 tRNA(Ile) + 38 tRNA(Leu) + 32 tRNA(Lys) + 12 tRNA(Met) + 16 tRNA(Phe) + 22 tRNA(Pro) + 17 tRNA(Ser) + 25 tRNA(Thr) + 9 tRNA(Tyr) + 21 tRNA(Val) + YOR259C_peptide in the cytoplasm. r_YOR259C_peptide_translation, no gene assigned.
- 1358 H2O + 679 ATP + 679 GTP + 16 Ala-tRNA(Ala) + 11 Arg-tRNA(Arg) + 26 Asn-tRNA(Asn) + 27 Asp-tRNA(Asp) + 3 Cys-tRNA(Cys) + 16 Gln-tRNA(Gln) + 28 Glu-tRNA(Glu) + 14 Gly-tRNA(Gly) + 8 His-tRNA(His) + 26 Ile-tRNA(Ile) + 39 Leu-tRNA(Leu) + 34 Lys-tRNA(Lys) + 5 Met-tRNA(Met) + 7 Phe-tRNA(Phe) + 10 Pro-tRNA(Pro) + 20 Ser-tRNA(Ser) + 17 Thr-tRNA(Thr) + 2 Trp-tRNA(Trp) + 7 Tyr-tRNA(Tyr) + 23 Val-tRNA(Val) -> 1358 H+ + 1358 phosphate + 679 ADP + 679 GDP + 16 tRNA(Ala) + 11 tRNA(Arg) + 26 tRNA(Asn) + 27 tRNA(Asp) + 3 tRNA(Cys) + 16 tRNA(Gln) + 28 tRNA(Glu) + 14 tRNA(Gly) + 8 tRNA(His) + 26 tRNA(Ile) + 39 tRNA(Leu) + 34 tRNA(Lys) + 5 tRNA(Met) + 7 tRNA(Phe) + 10 tRNA(Pro) + 20 tRNA(Ser) + 17 tRNA(Thr) + 2 tRNA(Trp) + 7 tRNA(Tyr) + 23 tRNA(Val) + YOR261C_peptide in the cytoplasm. r_YOR261C_peptide_translation, no gene assigned.
- 3042 H2O + 1521 ATP + 1521 GTP + 43 Ala-tRNA(Ala) + 31 Arg-tRNA(Arg) + 67 Asn-tRNA(Asn) + 56 Asp-tRNA(Asp) + 19 Cys-tRNA(Cys) + 45 Gln-tRNA(Gln) + 36 Glu-tRNA(Glu) + 28 Gly-tRNA(Gly) + 47 His-tRNA(His) + 36 Ile-tRNA(Ile) + 42 Leu-tRNA(Leu) + 56 Lys-tRNA(Lys) + 16 Met-tRNA(Met) + 20 Phe-tRNA(Phe) + 40 Pro-tRNA(Pro) + 72 Ser-tRNA(Ser) + 45 Thr-tRNA(Thr) + 3 Trp-tRNA(Trp) + 21 Tyr-tRNA(Tyr) + 37 Val-tRNA(Val) -> 3042 H+ + 3042 phosphate + 1521 ADP + 1521 GDP + 43 tRNA(Ala) + 31 tRNA(Arg) + 67 tRNA(Asn) + 56 tRNA(Asp) + 19 tRNA(Cys) + 45 tRNA(Gln) + 36 tRNA(Glu) + 28 tRNA(Gly) + 47 tRNA(His) + 36 tRNA(Ile) + 42 tRNA(Leu) + 56 tRNA(Lys) + 16 tRNA(Met) + 20 tRNA(Phe) + 40 tRNA(Pro) + 72 tRNA(Ser) + 45 tRNA(Thr) + 3 tRNA(Trp) + 21 tRNA(Tyr) + 37 tRNA(Val) + YOR267C_peptide in the cytoplasm. r_YOR267C_peptide_translation, no gene assigned.
- 1846 H2O + 923 ATP + 923 GTP + 21 Ala-tRNA(Ala) + 23 Arg-tRNA(Arg) + 23 Asn-tRNA(Asn) + 37 Asp-tRNA(Asp) + 4 Cys-tRNA(Cys) + 17 Gln-tRNA(Gln) + 22 Glu-tRNA(Glu) + 26 Gly-tRNA(Gly) + 12 His-tRNA(His) + 32 Ile-tRNA(Ile) + 41 Leu-tRNA(Leu) + 33 Lys-tRNA(Lys) + 6 Met-tRNA(Met) + 10 Phe-tRNA(Phe) + 15 Pro-tRNA(Pro) + 51 Ser-tRNA(Ser) + 34 Thr-tRNA(Thr) + 7 Trp-tRNA(Trp) + 14 Tyr-tRNA(Tyr) + 33 Val-tRNA(Val) -> 1846 H+ + 1846 phosphate + 923 ADP + 923 GDP + 21 tRNA(Ala) + 23 tRNA(Arg) + 23 tRNA(Asn) + 37 tRNA(Asp) + 4 tRNA(Cys) + 17 tRNA(Gln) + 22 tRNA(Glu) + 26 tRNA(Gly) + 12 tRNA(His) + 32 tRNA(Ile) + 41 tRNA(Leu) + 33 tRNA(Lys) + 6 tRNA(Met) + 10 tRNA(Phe) + 15 tRNA(Pro) + 51 tRNA(Ser) + 34 tRNA(Thr) + 7 tRNA(Trp) + 14 tRNA(Tyr) + 33 tRNA(Val) + YOR272W_peptide in the cytoplasm. r_YOR272W_peptide_translation, no gene assigned.
- 1206 H2O + 603 ATP + 603 GTP + 6 Ala-tRNA(Ala) + 24 Arg-tRNA(Arg) + 14 Asn-tRNA(Asn) + 27 Asp-tRNA(Asp) + 14 Gln-tRNA(Gln) + 40 Glu-tRNA(Glu) + 8 Gly-tRNA(Gly) + 7 His-tRNA(His) + 12 Ile-tRNA(Ile) + 21 Leu-tRNA(Leu) + 46 Lys-tRNA(Lys) + 9 Met-tRNA(Met) + 13 Phe-tRNA(Phe) + 8 Pro-tRNA(Pro) + 24 Ser-tRNA(Ser) + 9 Thr-tRNA(Thr) + Trp-tRNA(Trp) + 8 Tyr-tRNA(Tyr) + 10 Val-tRNA(Val) -> 1206 H+ + 1206 phosphate + 603 ADP + 603 GDP + 6 tRNA(Ala) + 24 tRNA(Arg) + 14 tRNA(Asn) + 27 tRNA(Asp) + 14 tRNA(Gln) + 40 tRNA(Glu) + 8 tRNA(Gly) + 7 tRNA(His) + 12 tRNA(Ile) + 21 tRNA(Leu) + 46 tRNA(Lys) + 9 tRNA(Met) + 13 tRNA(Phe) + 8 tRNA(Pro) + 24 tRNA(Ser) + 9 tRNA(Thr) + tRNA(Trp) + 8 tRNA(Tyr) + 10 tRNA(Val) + YOR287C_peptide in the cytoplasm. r_YOR287C_peptide_translation, no gene assigned.
- 426 H2O + 213 ATP + 213 GTP + 3 Ala-tRNA(Ala) + 6 Arg-tRNA(Arg) + 5 Asn-tRNA(Asn) + 3 Asp-tRNA(Asp) + 9 Gln-tRNA(Gln) + 10 Glu-tRNA(Glu) + 4 Gly-tRNA(Gly) + 3 His-tRNA(His) + 5 Ile-tRNA(Ile) + 9 Leu-tRNA(Leu) + 9 Lys-tRNA(Lys) + 3 Met-tRNA(Met) + 3 Phe-tRNA(Phe) + 5 Pro-tRNA(Pro) + 3 Ser-tRNA(Ser) + 7 Thr-tRNA(Thr) + Trp-tRNA(Trp) + 11 Tyr-tRNA(Tyr) + 7 Val-tRNA(Val) -> 426 H+ + 426 phosphate + 213 ADP + 213 GDP + 3 tRNA(Ala) + 6 tRNA(Arg) + 5 tRNA(Asn) + 3 tRNA(Asp) + 9 tRNA(Gln) + 10 tRNA(Glu) + 4 tRNA(Gly) + 3 tRNA(His) + 5 tRNA(Ile) + 9 tRNA(Leu) + 9 tRNA(Lys) + 3 tRNA(Met) + 3 tRNA(Phe) + 5 tRNA(Pro) + 3 tRNA(Ser) + 7 tRNA(Thr) + tRNA(Trp) + 11 tRNA(Tyr) + 7 tRNA(Val) + YOR293W_peptide in the cytoplasm. r_YOR293W_peptide_translation, no gene assigned.
- 818 H2O + 409 ATP + 409 GTP + 13 Ala-tRNA(Ala) + 11 Arg-tRNA(Arg) + 13 Asn-tRNA(Asn) + 16 Asp-tRNA(Asp) + 7 Gln-tRNA(Gln) + 14 Glu-tRNA(Glu) + 11 Gly-tRNA(Gly) + 6 Ile-tRNA(Ile) + 22 Leu-tRNA(Leu) + 27 Lys-tRNA(Lys) + 7 Met-tRNA(Met) + 2 Phe-tRNA(Phe) + 12 Pro-tRNA(Pro) + 10 Ser-tRNA(Ser) + 12 Thr-tRNA(Thr) + 4 Trp-tRNA(Trp) + 4 Tyr-tRNA(Tyr) + 13 Val-tRNA(Val) -> 818 H+ + 818 phosphate + 409 ADP + 409 GDP + 13 tRNA(Ala) + 11 tRNA(Arg) + 13 tRNA(Asn) + 16 tRNA(Asp) + 7 tRNA(Gln) + 14 tRNA(Glu) + 11 tRNA(Gly) + 6 tRNA(Ile) + 22 tRNA(Leu) + 27 tRNA(Lys) + 7 tRNA(Met) + 2 tRNA(Phe) + 12 tRNA(Pro) + 10 tRNA(Ser) + 12 tRNA(Thr) + 4 tRNA(Trp) + 4 tRNA(Tyr) + 13 tRNA(Val) + YOR294W_peptide in the cytoplasm. r_YOR294W_peptide_translation, no gene assigned.
- 2050 H2O + 1025 ATP + 1025 GTP + 58 Ala-tRNA(Ala) + 21 Arg-tRNA(Arg) + 16 Asn-tRNA(Asn) + 37 Asp-tRNA(Asp) + Cys-tRNA(Cys) + 10 Gln-tRNA(Gln) + 52 Glu-tRNA(Glu) + 20 Gly-tRNA(Gly) + 6 His-tRNA(His) + 30 Ile-tRNA(Ile) + 53 Leu-tRNA(Leu) + 77 Lys-tRNA(Lys) + 10 Met-tRNA(Met) + 8 Phe-tRNA(Phe) + 8 Pro-tRNA(Pro) + 44 Ser-tRNA(Ser) + 22 Thr-tRNA(Thr) + 2 Trp-tRNA(Trp) + 14 Tyr-tRNA(Tyr) + 23 Val-tRNA(Val) -> 2050 H+ + 2050 phosphate + 1025 ADP + 1025 GDP + 58 tRNA(Ala) + 21 tRNA(Arg) + 16 tRNA(Asn) + 37 tRNA(Asp) + tRNA(Cys) + 10 tRNA(Gln) + 52 tRNA(Glu) + 20 tRNA(Gly) + 6 tRNA(His) + 30 tRNA(Ile) + 53 tRNA(Leu) + 77 tRNA(Lys) + 10 tRNA(Met) + 8 tRNA(Phe) + 8 tRNA(Pro) + 44 tRNA(Ser) + 22 tRNA(Thr) + 2 tRNA(Trp) + 14 tRNA(Tyr) + 23 tRNA(Val) + YOR310C_peptide in the cytoplasm. r_YOR310C_peptide_translation, no gene assigned.
- 694 H2O + 347 ATP + 347 GTP + 12 Ala-tRNA(Ala) + 16 Arg-tRNA(Arg) + 5 Asn-tRNA(Asn) + 5 Asp-tRNA(Asp) + 7 Gln-tRNA(Gln) + 10 Glu-tRNA(Glu) + 4 Gly-tRNA(Gly) + 7 His-tRNA(His) + 10 Ile-tRNA(Ile) + 9 Leu-tRNA(Leu) + 19 Lys-tRNA(Lys) + 5 Met-tRNA(Met) + 10 Phe-tRNA(Phe) + 7 Pro-tRNA(Pro) + 12 Ser-tRNA(Ser) + 9 Thr-tRNA(Thr) + 2 Trp-tRNA(Trp) + 9 Tyr-tRNA(Tyr) + 15 Val-tRNA(Val) -> 694 H+ + 694 phosphate + 347 ADP + 347 GDP + 12 tRNA(Ala) + 16 tRNA(Arg) + 5 tRNA(Asn) + 5 tRNA(Asp) + 7 tRNA(Gln) + 10 tRNA(Glu) + 4 tRNA(Gly) + 7 tRNA(His) + 10 tRNA(Ile) + 9 tRNA(Leu) + 19 tRNA(Lys) + 5 tRNA(Met) + 10 tRNA(Phe) + 7 tRNA(Pro) + 12 tRNA(Ser) + 9 tRNA(Thr) + 2 tRNA(Trp) + 9 tRNA(Tyr) + 15 tRNA(Val) + YOR312C_peptide in the cytoplasm. r_YOR312C_peptide_translation, no gene assigned.
- 1158 H2O + 579 ATP + 579 GTP + 24 Ala-tRNA(Ala) + 9 Arg-tRNA(Arg) + 15 Asn-tRNA(Asn) + 23 Asp-tRNA(Asp) + 3 Cys-tRNA(Cys) + 10 Gln-tRNA(Gln) + 22 Glu-tRNA(Glu) + 25 Gly-tRNA(Gly) + 9 His-tRNA(His) + 16 Ile-tRNA(Ile) + 21 Leu-tRNA(Leu) + 21 Lys-tRNA(Lys) + 4 Met-tRNA(Met) + 10 Phe-tRNA(Phe) + 10 Pro-tRNA(Pro) + 20 Ser-tRNA(Ser) + 13 Thr-tRNA(Thr) + 2 Trp-tRNA(Trp) + 10 Tyr-tRNA(Tyr) + 22 Val-tRNA(Val) -> 1158 H+ + 1158 phosphate + 579 ADP + 579 GDP + 24 tRNA(Ala) + 9 tRNA(Arg) + 15 tRNA(Asn) + 23 tRNA(Asp) + 3 tRNA(Cys) + 10 tRNA(Gln) + 22 tRNA(Glu) + 25 tRNA(Gly) + 9 tRNA(His) + 16 tRNA(Ile) + 21 tRNA(Leu) + 21 tRNA(Lys) + 4 tRNA(Met) + 10 tRNA(Phe) + 10 tRNA(Pro) + 20 tRNA(Ser) + 13 tRNA(Thr) + 2 tRNA(Trp) + 10 tRNA(Tyr) + 22 tRNA(Val) + YOR362C_peptide in the cytoplasm. r_YOR362C_peptide_translation, no gene assigned.
- 578 H2O + 289 ATP + 289 GTP + 14 Ala-tRNA(Ala) + 6 Arg-tRNA(Arg) + 5 Asn-tRNA(Asn) + 7 Asp-tRNA(Asp) + 5 Gln-tRNA(Gln) + 18 Glu-tRNA(Glu) + 10 Gly-tRNA(Gly) + 2 His-tRNA(His) + 6 Ile-tRNA(Ile) + 15 Leu-tRNA(Leu) + 9 Lys-tRNA(Lys) + 4 Met-tRNA(Met) + Phe-tRNA(Phe) + 2 Pro-tRNA(Pro) + 7 Ser-tRNA(Ser) + 8 Thr-tRNA(Thr) + 2 Trp-tRNA(Trp) + 23 Val-tRNA(Val) -> 578 H+ + 578 phosphate + 289 ADP + 289 GDP + 14 tRNA(Ala) + 6 tRNA(Arg) + 5 tRNA(Asn) + 7 tRNA(Asp) + 5 tRNA(Gln) + 18 tRNA(Glu) + 10 tRNA(Gly) + 2 tRNA(His) + 6 tRNA(Ile) + 15 tRNA(Leu) + 9 tRNA(Lys) + 4 tRNA(Met) + tRNA(Phe) + 2 tRNA(Pro) + 7 tRNA(Ser) + 8 tRNA(Thr) + 2 tRNA(Trp) + 23 tRNA(Val) + YOR369C_peptide in the cytoplasm. r_YOR369C_peptide_translation, no gene assigned.
- 4918 H2O + 2459 ATP + 2459 GTP + 87 Ala-tRNA(Ala) + 55 Arg-tRNA(Arg) + 67 Asn-tRNA(Asn) + 70 Asp-tRNA(Asp) + 15 Cys-tRNA(Cys) + 43 Gln-tRNA(Gln) + 84 Glu-tRNA(Glu) + 47 Gly-tRNA(Gly) + 19 His-tRNA(His) + 88 Ile-tRNA(Ile) + 134 Leu-tRNA(Leu) + 95 Lys-tRNA(Lys) + 25 Met-tRNA(Met) + 52 Phe-tRNA(Phe) + 46 Pro-tRNA(Pro) + 117 Ser-tRNA(Ser) + 69 Thr-tRNA(Thr) + 7 Trp-tRNA(Trp) + 31 Tyr-tRNA(Tyr) + 78 Val-tRNA(Val) -> 4918 H+ + 4918 phosphate + 2459 ADP + 2459 GDP + 87 tRNA(Ala) + 55 tRNA(Arg) + 67 tRNA(Asn) + 70 tRNA(Asp) + 15 tRNA(Cys) + 43 tRNA(Gln) + 84 tRNA(Glu) + 47 tRNA(Gly) + 19 tRNA(His) + 88 tRNA(Ile) + 134 tRNA(Leu) + 95 tRNA(Lys) + 25 tRNA(Met) + 52 tRNA(Phe) + 46 tRNA(Pro) + 117 tRNA(Ser) + 69 tRNA(Thr) + 7 tRNA(Trp) + 31 tRNA(Tyr) + 78 tRNA(Val) + YPL012W_peptide in the cytoplasm. r_YPL012W_peptide_translation, no gene assigned.
- 2746 H2O + 1373 ATP + 1373 GTP + 50 Ala-tRNA(Ala) + 50 Arg-tRNA(Arg) + 39 Asn-tRNA(Asn) + 57 Asp-tRNA(Asp) + 6 Cys-tRNA(Cys) + 16 Gln-tRNA(Gln) + 65 Glu-tRNA(Glu) + 38 Gly-tRNA(Gly) + 9 His-tRNA(His) + 28 Ile-tRNA(Ile) + 41 Leu-tRNA(Leu) + 88 Lys-tRNA(Lys) + 17 Met-tRNA(Met) + 24 Phe-tRNA(Phe) + 24 Pro-tRNA(Pro) + 38 Ser-tRNA(Ser) + 33 Thr-tRNA(Thr) + 3 Trp-tRNA(Trp) + 12 Tyr-tRNA(Tyr) + 48 Val-tRNA(Val) -> 2746 H+ + 2746 phosphate + 1373 ADP + 1373 GDP + 50 tRNA(Ala) + 50 tRNA(Arg) + 39 tRNA(Asn) + 57 tRNA(Asp) + 6 tRNA(Cys) + 16 tRNA(Gln) + 65 tRNA(Glu) + 38 tRNA(Gly) + 9 tRNA(His) + 28 tRNA(Ile) + 41 tRNA(Leu) + 88 tRNA(Lys) + 17 tRNA(Met) + 24 tRNA(Phe) + 24 tRNA(Pro) + 38 tRNA(Ser) + 33 tRNA(Thr) + 3 tRNA(Trp) + 12 tRNA(Tyr) + 48 tRNA(Val) + YPL043W_peptide in the cytoplasm. r_YPL043W_peptide_translation, no gene assigned.
- 646 H2O + 323 ATP + 323 GTP + 11 Ala-tRNA(Ala) + 14 Arg-tRNA(Arg) + 7 Asn-tRNA(Asn) + 3 Asp-tRNA(Asp) + Cys-tRNA(Cys) + 9 Gln-tRNA(Gln) + 8 Glu-tRNA(Glu) + 12 Gly-tRNA(Gly) + 6 His-tRNA(His) + 9 Ile-tRNA(Ile) + 7 Leu-tRNA(Leu) + 17 Lys-tRNA(Lys) + 6 Met-tRNA(Met) + 5 Phe-tRNA(Phe) + 6 Pro-tRNA(Pro) + 9 Ser-tRNA(Ser) + 7 Thr-tRNA(Thr) + 8 Tyr-tRNA(Tyr) + 16 Val-tRNA(Val) -> 646 H+ + 646 phosphate + 323 ADP + 323 GDP + 11 tRNA(Ala) + 14 tRNA(Arg) + 7 tRNA(Asn) + 3 tRNA(Asp) + tRNA(Cys) + 9 tRNA(Gln) + 8 tRNA(Glu) + 12 tRNA(Gly) + 6 tRNA(His) + 9 tRNA(Ile) + 7 tRNA(Leu) + 17 tRNA(Lys) + 6 tRNA(Met) + 5 tRNA(Phe) + 6 tRNA(Pro) + 9 tRNA(Ser) + 7 tRNA(Thr) + 8 tRNA(Tyr) + 16 tRNA(Val) + YPL079W_peptide in the cytoplasm. r_YPL079W_peptide_translation, no gene assigned.
- 794 H2O + 397 ATP + 397 GTP + 21 Ala-tRNA(Ala) + 23 Arg-tRNA(Arg) + 4 Asn-tRNA(Asn) + 12 Asp-tRNA(Asp) + 5 Gln-tRNA(Gln) + 16 Glu-tRNA(Glu) + 10 Gly-tRNA(Gly) + 4 His-tRNA(His) + 9 Ile-tRNA(Ile) + 20 Leu-tRNA(Leu) + 18 Lys-tRNA(Lys) + 3 Met-tRNA(Met) + 7 Phe-tRNA(Phe) + 9 Pro-tRNA(Pro) + 12 Ser-tRNA(Ser) + 7 Thr-tRNA(Thr) + 6 Tyr-tRNA(Tyr) + 12 Val-tRNA(Val) -> 794 H+ + 794 phosphate + 397 ADP + 397 GDP + 21 tRNA(Ala) + 23 tRNA(Arg) + 4 tRNA(Asn) + 12 tRNA(Asp) + 5 tRNA(Gln) + 16 tRNA(Glu) + 10 tRNA(Gly) + 4 tRNA(His) + 9 tRNA(Ile) + 20 tRNA(Leu) + 18 tRNA(Lys) + 3 tRNA(Met) + 7 tRNA(Phe) + 9 tRNA(Pro) + 12 tRNA(Ser) + 7 tRNA(Thr) + 6 tRNA(Tyr) + 12 tRNA(Val) + YPL081W_peptide in the cytoplasm. r_YPL081W_peptide_translation, no gene assigned.
- 950 H2O + 475 ATP + 475 GTP + 18 Ala-tRNA(Ala) + 28 Arg-tRNA(Arg) + 7 Asn-tRNA(Asn) + 12 Asp-tRNA(Asp) + Cys-tRNA(Cys) + 12 Gln-tRNA(Gln) + 17 Glu-tRNA(Glu) + 17 Gly-tRNA(Gly) + 2 His-tRNA(His) + 12 Ile-tRNA(Ile) + 20 Leu-tRNA(Leu) + 28 Lys-tRNA(Lys) + 3 Met-tRNA(Met) + 9 Phe-tRNA(Phe) + 9 Pro-tRNA(Pro) + 9 Ser-tRNA(Ser) + 10 Thr-tRNA(Thr) + 5 Tyr-tRNA(Tyr) + 18 Val-tRNA(Val) -> 950 H+ + 950 phosphate + 475 ADP + 475 GDP + 18 tRNA(Ala) + 28 tRNA(Arg) + 7 tRNA(Asn) + 12 tRNA(Asp) + tRNA(Cys) + 12 tRNA(Gln) + 17 tRNA(Glu) + 17 tRNA(Gly) + 2 tRNA(His) + 12 tRNA(Ile) + 20 tRNA(Leu) + 28 tRNA(Lys) + 3 tRNA(Met) + 9 tRNA(Phe) + 9 tRNA(Pro) + 9 tRNA(Ser) + 10 tRNA(Thr) + 5 tRNA(Tyr) + 18 tRNA(Val) + YPL090C_peptide in the cytoplasm. r_YPL090C_peptide_translation, no gene assigned.
- 2594 H2O + 1297 ATP + 1297 GTP + 44 Ala-tRNA(Ala) + 50 Arg-tRNA(Arg) + 34 Asn-tRNA(Asn) + 47 Asp-tRNA(Asp) + 7 Cys-tRNA(Cys) + 25 Gln-tRNA(Gln) + 51 Glu-tRNA(Glu) + 30 Gly-tRNA(Gly) + 13 His-tRNA(His) + 38 Ile-tRNA(Ile) + 57 Leu-tRNA(Leu) + 58 Lys-tRNA(Lys) + 20 Met-tRNA(Met) + 25 Phe-tRNA(Phe) + 24 Pro-tRNA(Pro) + 37 Ser-tRNA(Ser) + 26 Thr-tRNA(Thr) + 3 Trp-tRNA(Trp) + 19 Tyr-tRNA(Tyr) + 40 Val-tRNA(Val) -> 2594 H+ + 2594 phosphate + 1297 ADP + 1297 GDP + 44 tRNA(Ala) + 50 tRNA(Arg) + 34 tRNA(Asn) + 47 tRNA(Asp) + 7 tRNA(Cys) + 25 tRNA(Gln) + 51 tRNA(Glu) + 30 tRNA(Gly) + 13 tRNA(His) + 38 tRNA(Ile) + 57 tRNA(Leu) + 58 tRNA(Lys) + 20 tRNA(Met) + 25 tRNA(Phe) + 24 tRNA(Pro) + 37 tRNA(Ser) + 26 tRNA(Thr) + 3 tRNA(Trp) + 19 tRNA(Tyr) + 40 tRNA(Val) + YPL093W_peptide in the cytoplasm. r_YPL093W_peptide_translation, no gene assigned.
- 3590 H2O + 1795 ATP + 1795 GTP + 27 Ala-tRNA(Ala) + 21 Arg-tRNA(Arg) + 85 Asn-tRNA(Asn) + 58 Asp-tRNA(Asp) + 6 Cys-tRNA(Cys) + 45 Gln-tRNA(Gln) + 38 Glu-tRNA(Glu) + 43 Gly-tRNA(Gly) + 24 His-tRNA(His) + 70 Ile-tRNA(Ile) + 95 Leu-tRNA(Leu) + 60 Lys-tRNA(Lys) + 15 Met-tRNA(Met) + 45 Phe-tRNA(Phe) + 23 Pro-tRNA(Pro) + 94 Ser-tRNA(Ser) + 59 Thr-tRNA(Thr) + 12 Trp-tRNA(Trp) + 24 Tyr-tRNA(Tyr) + 53 Val-tRNA(Val) -> 3590 H+ + 3590 phosphate + 1795 ADP + 1795 GDP + 27 tRNA(Ala) + 21 tRNA(Arg) + 85 tRNA(Asn) + 58 tRNA(Asp) + 6 tRNA(Cys) + 45 tRNA(Gln) + 38 tRNA(Glu) + 43 tRNA(Gly) + 24 tRNA(His) + 70 tRNA(Ile) + 95 tRNA(Leu) + 60 tRNA(Lys) + 15 tRNA(Met) + 45 tRNA(Phe) + 23 tRNA(Pro) + 94 tRNA(Ser) + 59 tRNA(Thr) + 12 tRNA(Trp) + 24 tRNA(Tyr) + 53 tRNA(Val) + YPL126W_peptide in the cytoplasm. r_YPL126W_peptide_translation, no gene assigned.
- 1194 H2O + 597 ATP + 597 GTP + 32 Ala-tRNA(Ala) + 22 Arg-tRNA(Arg) + 4 Asn-tRNA(Asn) + 19 Asp-tRNA(Asp) + Cys-tRNA(Cys) + 12 Gln-tRNA(Gln) + 27 Glu-tRNA(Glu) + 20 Gly-tRNA(Gly) + 6 His-tRNA(His) + 14 Ile-tRNA(Ile) + 23 Leu-tRNA(Leu) + 22 Lys-tRNA(Lys) + 3 Met-tRNA(Met) + 14 Phe-tRNA(Phe) + 10 Pro-tRNA(Pro) + 16 Ser-tRNA(Ser) + 21 Thr-tRNA(Thr) + 2 Trp-tRNA(Trp) + 17 Tyr-tRNA(Tyr) + 13 Val-tRNA(Val) -> 1194 H+ + 1194 phosphate + 597 ADP + 597 GDP + 32 tRNA(Ala) + 22 tRNA(Arg) + 4 tRNA(Asn) + 19 tRNA(Asp) + tRNA(Cys) + 12 tRNA(Gln) + 27 tRNA(Glu) + 20 tRNA(Gly) + 6 tRNA(His) + 14 tRNA(Ile) + 23 tRNA(Leu) + 22 tRNA(Lys) + 3 tRNA(Met) + 14 tRNA(Phe) + 10 tRNA(Pro) + 16 tRNA(Ser) + 21 tRNA(Thr) + 2 tRNA(Trp) + 17 tRNA(Tyr) + 13 tRNA(Val) + YPL131W_peptide in the cytoplasm. r_YPL131W_peptide_translation, no gene assigned.
- 434 H2O + 217 ATP + 217 GTP + 8 Ala-tRNA(Ala) + 11 Arg-tRNA(Arg) + 7 Asn-tRNA(Asn) + Asp-tRNA(Asp) + 3 Gln-tRNA(Gln) + 3 Glu-tRNA(Glu) + 8 Gly-tRNA(Gly) + 3 His-tRNA(His) + 6 Ile-tRNA(Ile) + 6 Leu-tRNA(Leu) + 9 Lys-tRNA(Lys) + 3 Met-tRNA(Met) + 4 Phe-tRNA(Phe) + 4 Pro-tRNA(Pro) + 9 Ser-tRNA(Ser) + 5 Thr-tRNA(Thr) + Trp-tRNA(Trp) + 6 Tyr-tRNA(Tyr) + 11 Val-tRNA(Val) -> 434 H+ + 434 phosphate + 217 ADP + 217 GDP + 8 tRNA(Ala) + 11 tRNA(Arg) + 7 tRNA(Asn) + tRNA(Asp) + 3 tRNA(Gln) + 3 tRNA(Glu) + 8 tRNA(Gly) + 3 tRNA(His) + 6 tRNA(Ile) + 6 tRNA(Leu) + 9 tRNA(Lys) + 3 tRNA(Met) + 4 tRNA(Phe) + 4 tRNA(Pro) + 9 tRNA(Ser) + 5 tRNA(Thr) + tRNA(Trp) + 6 tRNA(Tyr) + 11 tRNA(Val) + YPL143W_peptide in the cytoplasm. r_YPL143W_peptide_translation, no gene assigned.
- 1826 H2O + 913 ATP + 913 GTP + 18 Ala-tRNA(Ala) + 20 Arg-tRNA(Arg) + 27 Asn-tRNA(Asn) + 24 Asp-tRNA(Asp) + Cys-tRNA(Cys) + 15 Gln-tRNA(Gln) + 58 Glu-tRNA(Glu) + 17 Gly-tRNA(Gly) + 12 His-tRNA(His) + 27 Ile-tRNA(Ile) + 37 Leu-tRNA(Leu) + 80 Lys-tRNA(Lys) + 5 Met-tRNA(Met) + 4 Phe-tRNA(Phe) + 12 Pro-tRNA(Pro) + 40 Ser-tRNA(Ser) + 22 Thr-tRNA(Thr) + 5 Trp-tRNA(Trp) + 9 Tyr-tRNA(Tyr) + 23 Val-tRNA(Val) -> 1826 H+ + 1826 phosphate + 913 ADP + 913 GDP + 18 tRNA(Ala) + 20 tRNA(Arg) + 27 tRNA(Asn) + 24 tRNA(Asp) + tRNA(Cys) + 15 tRNA(Gln) + 58 tRNA(Glu) + 17 tRNA(Gly) + 12 tRNA(His) + 27 tRNA(Ile) + 37 tRNA(Leu) + 80 tRNA(Lys) + 5 tRNA(Met) + 4 tRNA(Phe) + 12 tRNA(Pro) + 40 tRNA(Ser) + 22 tRNA(Thr) + 5 tRNA(Trp) + 9 tRNA(Tyr) + 23 tRNA(Val) + YPL146C_peptide in the cytoplasm. r_YPL146C_peptide_translation, no gene assigned.
- 2402 H2O + 1201 ATP + 1201 GTP + 35 Ala-tRNA(Ala) + 22 Arg-tRNA(Arg) + 53 Asn-tRNA(Asn) + 21 Asp-tRNA(Asp) + Cys-tRNA(Cys) + 42 Gln-tRNA(Gln) + 28 Glu-tRNA(Glu) + 26 Gly-tRNA(Gly) + 8 His-tRNA(His) + 34 Ile-tRNA(Ile) + 58 Leu-tRNA(Leu) + 36 Lys-tRNA(Lys) + 22 Met-tRNA(Met) + 28 Phe-tRNA(Phe) + 33 Pro-tRNA(Pro) + 59 Ser-tRNA(Ser) + 35 Thr-tRNA(Thr) + 7 Trp-tRNA(Trp) + 16 Tyr-tRNA(Tyr) + 36 Val-tRNA(Val) -> 2402 H+ + 2402 phosphate + 1201 ADP + 1201 GDP + 35 tRNA(Ala) + 22 tRNA(Arg) + 53 tRNA(Asn) + 21 tRNA(Asp) + tRNA(Cys) + 42 tRNA(Gln) + 28 tRNA(Glu) + 26 tRNA(Gly) + 8 tRNA(His) + 34 tRNA(Ile) + 58 tRNA(Leu) + 36 tRNA(Lys) + 22 tRNA(Met) + 28 tRNA(Phe) + 33 tRNA(Pro) + 59 tRNA(Ser) + 35 tRNA(Thr) + 7 tRNA(Trp) + 16 tRNA(Tyr) + 36 tRNA(Val) + YPL169C_peptide in the cytoplasm. r_YPL169C_peptide_translation, no gene assigned.
- 982 H2O + 491 ATP + 491 GTP + 23 Ala-tRNA(Ala) + 15 Arg-tRNA(Arg) + 14 Asn-tRNA(Asn) + 4 Asp-tRNA(Asp) + 12 Gln-tRNA(Gln) + 16 Glu-tRNA(Glu) + 15 Gly-tRNA(Gly) + 4 His-tRNA(His) + 22 Ile-tRNA(Ile) + 20 Leu-tRNA(Leu) + 29 Lys-tRNA(Lys) + 3 Met-tRNA(Met) + 10 Phe-tRNA(Phe) + 11 Pro-tRNA(Pro) + 11 Ser-tRNA(Ser) + 11 Thr-tRNA(Thr) + 2 Trp-tRNA(Trp) + 10 Tyr-tRNA(Tyr) + 13 Val-tRNA(Val) -> 982 H+ + 982 phosphate + 491 ADP + 491 GDP + 23 tRNA(Ala) + 15 tRNA(Arg) + 14 tRNA(Asn) + 4 tRNA(Asp) + 12 tRNA(Gln) + 16 tRNA(Glu) + 15 tRNA(Gly) + 4 tRNA(His) + 22 tRNA(Ile) + 20 tRNA(Leu) + 29 tRNA(Lys) + 3 tRNA(Met) + 10 tRNA(Phe) + 11 tRNA(Pro) + 11 tRNA(Ser) + 11 tRNA(Thr) + 2 tRNA(Trp) + 10 tRNA(Tyr) + 13 tRNA(Val) + YPL198W_peptide in the cytoplasm. r_YPL198W_peptide_translation, no gene assigned.
- 730 H2O + 365 ATP + 365 GTP + 12 Ala-tRNA(Ala) + 9 Arg-tRNA(Arg) + 7 Asn-tRNA(Asn) + 9 Asp-tRNA(Asp) + Cys-tRNA(Cys) + 4 Gln-tRNA(Gln) + 10 Glu-tRNA(Glu) + 13 Gly-tRNA(Gly) + 7 His-tRNA(His) + 10 Ile-tRNA(Ile) + 17 Leu-tRNA(Leu) + 15 Lys-tRNA(Lys) + 7 Met-tRNA(Met) + 10 Phe-tRNA(Phe) + 8 Pro-tRNA(Pro) + 9 Ser-tRNA(Ser) + 11 Thr-tRNA(Thr) + Trp-tRNA(Trp) + 6 Tyr-tRNA(Tyr) + 16 Val-tRNA(Val) -> 730 H+ + 730 phosphate + 365 ADP + 365 GDP + 12 tRNA(Ala) + 9 tRNA(Arg) + 7 tRNA(Asn) + 9 tRNA(Asp) + tRNA(Cys) + 4 tRNA(Gln) + 10 tRNA(Glu) + 13 tRNA(Gly) + 7 tRNA(His) + 10 tRNA(Ile) + 17 tRNA(Leu) + 15 tRNA(Lys) + 7 tRNA(Met) + 10 tRNA(Phe) + 8 tRNA(Pro) + 9 tRNA(Ser) + 11 tRNA(Thr) + tRNA(Trp) + 6 tRNA(Tyr) + 16 tRNA(Val) + YPL211W_peptide in the cytoplasm. r_YPL211W_peptide_translation, no gene assigned.
- 4738 H2O + 2369 ATP + 2369 GTP + 69 Ala-tRNA(Ala) + 75 Arg-tRNA(Arg) + 51 Asn-tRNA(Asn) + 88 Asp-tRNA(Asp) + 6 Cys-tRNA(Cys) + 41 Gln-tRNA(Gln) + 118 Glu-tRNA(Glu) + 75 Gly-tRNA(Gly) + 23 His-tRNA(His) + 63 Ile-tRNA(Ile) + 82 Leu-tRNA(Leu) + 123 Lys-tRNA(Lys) + 34 Met-tRNA(Met) + 53 Phe-tRNA(Phe) + 54 Pro-tRNA(Pro) + 62 Ser-tRNA(Ser) + 66 Thr-tRNA(Thr) + 11 Trp-tRNA(Trp) + 29 Tyr-tRNA(Tyr) + 61 Val-tRNA(Val) -> 4738 H+ + 4738 phosphate + 2369 ADP + 2369 GDP + 69 tRNA(Ala) + 75 tRNA(Arg) + 51 tRNA(Asn) + 88 tRNA(Asp) + 6 tRNA(Cys) + 41 tRNA(Gln) + 118 tRNA(Glu) + 75 tRNA(Gly) + 23 tRNA(His) + 63 tRNA(Ile) + 82 tRNA(Leu) + 123 tRNA(Lys) + 34 tRNA(Met) + 53 tRNA(Phe) + 54 tRNA(Pro) + 62 tRNA(Ser) + 66 tRNA(Thr) + 11 tRNA(Trp) + 29 tRNA(Tyr) + 61 tRNA(Val) + YPL217C_peptide in the cytoplasm. r_YPL217C_peptide_translation, no gene assigned.
- 874 H2O + 437 ATP + 437 GTP + 9 Ala-tRNA(Ala) + 9 Arg-tRNA(Arg) + 14 Asn-tRNA(Asn) + 12 Asp-tRNA(Asp) + 4 Cys-tRNA(Cys) + 8 Gln-tRNA(Gln) + 9 Glu-tRNA(Glu) + 10 Gly-tRNA(Gly) + 2 His-tRNA(His) + 8 Ile-tRNA(Ile) + 25 Leu-tRNA(Leu) + 28 Lys-tRNA(Lys) + 7 Met-tRNA(Met) + 10 Phe-tRNA(Phe) + 9 Pro-tRNA(Pro) + 19 Ser-tRNA(Ser) + 6 Thr-tRNA(Thr) + Trp-tRNA(Trp) + 5 Tyr-tRNA(Tyr) + 23 Val-tRNA(Val) -> 874 H+ + 874 phosphate + 437 ADP + 437 GDP + 9 tRNA(Ala) + 9 tRNA(Arg) + 14 tRNA(Asn) + 12 tRNA(Asp) + 4 tRNA(Cys) + 8 tRNA(Gln) + 9 tRNA(Glu) + 10 tRNA(Gly) + 2 tRNA(His) + 8 tRNA(Ile) + 25 tRNA(Leu) + 28 tRNA(Lys) + 7 tRNA(Met) + 10 tRNA(Phe) + 9 tRNA(Pro) + 19 tRNA(Ser) + 6 tRNA(Thr) + tRNA(Trp) + 5 tRNA(Tyr) + 23 tRNA(Val) + YPL220W_peptide in the cytoplasm. r_YPL220W_peptide_translation, no gene assigned.
- 406 H2O + 203 ATP + 203 GTP + 12 Ala-tRNA(Ala) + 12 Arg-tRNA(Arg) + 5 Asn-tRNA(Asn) + Asp-tRNA(Asp) + Gln-tRNA(Gln) + 5 Glu-tRNA(Glu) + 7 Gly-tRNA(Gly) + His-tRNA(His) + 8 Ile-tRNA(Ile) + 6 Leu-tRNA(Leu) + 14 Lys-tRNA(Lys) + 4 Met-tRNA(Met) + 2 Phe-tRNA(Phe) + 3 Pro-tRNA(Pro) + 7 Ser-tRNA(Ser) + 5 Thr-tRNA(Thr) + 2 Tyr-tRNA(Tyr) + 6 Val-tRNA(Val) -> 406 H+ + 406 phosphate + 203 ADP + 203 GDP + 12 tRNA(Ala) + 12 tRNA(Arg) + 5 tRNA(Asn) + tRNA(Asp) + tRNA(Gln) + 5 tRNA(Glu) + 7 tRNA(Gly) + tRNA(His) + 8 tRNA(Ile) + 6 tRNA(Leu) + 14 tRNA(Lys) + 4 tRNA(Met) + 2 tRNA(Phe) + 3 tRNA(Pro) + 7 tRNA(Ser) + 5 tRNA(Thr) + 2 tRNA(Tyr) + 6 tRNA(Val) + YPL249C_A_peptide in the cytoplasm. r_YPL249C_A_peptide_translation, no gene assigned.
- 986 H2O + 493 ATP + 493 GTP + 14 Ala-tRNA(Ala) + 13 Arg-tRNA(Arg) + 13 Asn-tRNA(Asn) + 12 Asp-tRNA(Asp) + 4 Cys-tRNA(Cys) + 13 Gln-tRNA(Gln) + 18 Glu-tRNA(Glu) + 20 Gly-tRNA(Gly) + 4 His-tRNA(His) + 16 Ile-tRNA(Ile) + 26 Leu-tRNA(Leu) + 2 Lys-tRNA(Lys) + 4 Met-tRNA(Met) + 6 Phe-tRNA(Phe) + 8 Pro-tRNA(Pro) + 22 Ser-tRNA(Ser) + 20 Thr-tRNA(Thr) + 6 Tyr-tRNA(Tyr) + 25 Val-tRNA(Val) -> 986 H+ + 986 phosphate + 493 ADP + 493 GDP + 14 tRNA(Ala) + 13 tRNA(Arg) + 13 tRNA(Asn) + 12 tRNA(Asp) + 4 tRNA(Cys) + 13 tRNA(Gln) + 18 tRNA(Glu) + 20 tRNA(Gly) + 4 tRNA(His) + 16 tRNA(Ile) + 26 tRNA(Leu) + 2 tRNA(Lys) + 4 tRNA(Met) + 6 tRNA(Phe) + 8 tRNA(Pro) + 22 tRNA(Ser) + 20 tRNA(Thr) + 6 tRNA(Tyr) + 25 tRNA(Val) + YPR016C_peptide in the cytoplasm. r_YPR016C_peptide_translation, no gene assigned.
- 374 H2O + 187 ATP + 187 GTP + 11 Ala-tRNA(Ala) + 10 Arg-tRNA(Arg) + Asp-tRNA(Asp) + 5 Cys-tRNA(Cys) + 3 Gln-tRNA(Gln) + 3 Glu-tRNA(Glu) + 9 Gly-tRNA(Gly) + His-tRNA(His) + 4 Ile-tRNA(Ile) + 3 Leu-tRNA(Leu) + 11 Lys-tRNA(Lys) + 3 Met-tRNA(Met) + Phe-tRNA(Phe) + 6 Ser-tRNA(Ser) + 9 Thr-tRNA(Thr) + Trp-tRNA(Trp) + 4 Tyr-tRNA(Tyr) + 8 Val-tRNA(Val) -> 374 H+ + 374 phosphate + 187 ADP + 187 GDP + 11 tRNA(Ala) + 10 tRNA(Arg) + tRNA(Asp) + 5 tRNA(Cys) + 3 tRNA(Gln) + 3 tRNA(Glu) + 9 tRNA(Gly) + tRNA(His) + 4 tRNA(Ile) + 3 tRNA(Leu) + 11 tRNA(Lys) + 3 tRNA(Met) + tRNA(Phe) + 6 tRNA(Ser) + 9 tRNA(Thr) + tRNA(Trp) + 4 tRNA(Tyr) + 8 tRNA(Val) + YPR043W_peptide in the cytoplasm. r_YPR043W_peptide_translation, no gene assigned.